2021361.5 (emmamglass/Gardnerella_Pangenome): Tyrosine metabolism
Organism: Bifidobacteriaceae bacterium NR017
4 reactions and 4 genes.
The model file names no subsystems; reactions are grouped by the subsystem or pathway that their identifiers have in BiGG, VMH, KEGG or MetaCyc, so a group may be only a fragment of its pathway.
The model names genes by KEGG entries, such as pmf:P9303_17651. These are probably homologs, not this organism's own genes.

1. 3-(4-Hydroxyphenyl)pyruvate keto-enol-isomerase, EC 5.3.2.1
   p-hydroxyphenylpyruvate => 4-Hydroxy-enol-phenylpyruvate  (cytosol)
   Genes: pmf:P9303_17651

2. 3,4-Dihydroxy-L-Phenylalanine:Oxygen 4,5-Oxidoreductase (Recyclizing), EC 1.13.11.-, 1.13.11.29
   L-Dopa + O2 => 4-(L-Alanin-3-yl)-2-hydroxy-cis,cis-muconate 6-semialdehyde + H+  (cytosol)
   Genes: mtv:RVBD_0781

3. 3,4-Dihydroxyphenylglycolaldehyde Reductase, EC 1.1.1.1
   3,4-Dihydroxymandelaldehyde + NADH + H+ <=> 3,4-Dihydroxyphenylethyleneglycol + NAD  (cytosol)
   Genes: gva:HMPREF0424_0254

4. 3-Fumarylpyruvate Fumarylhydrolase, EC 3.7.1.-, 3.7.1.20, 3.7.1.5
   3-Fumarylpyruvate + H2O => Pyruvate + H+ + Fumarate  (cytosol)
   Genes: gur:Gura_3666